One subsystem of B22L (wtscott31/megasphaera-mjr8396c-gem), a genome-scale metabolic model of an organism or community that the file does not name: 11 reactions and 2 genes.

- 2-Oxoglutarate + L-Aspartate <-> L-Glutamate + Oxaloacetate in the cytosol. L-Aspartate:2-oxoglutarate aminotransferase (EC 2.6.1.1, 2.6.1.57, 2.6.1.27), encoded by NZ_CP007443_1_206 or NZ_CP007443_1_255.
- 2-Oxoglutarate + L-Tryptophan <-> L-Glutamate + Indolepyruvate in the cytosol. L-Tryptophan:2-oxoglutarate aminotransferase (EC 2.6.1.1, 2.6.1.57, 2.6.1.27), encoded by NZ_CP007443_1_206 or NZ_CP007443_1_255.
- 2-Oxoglutarate + L-Phenylalanine <-> L-Glutamate + Phenylpyruvate in the cytosol. L-Phenylalanine:2-oxoglutarate aminotransferase (EC 2.6.1.1, 2.6.1.57, 2.6.1.27), encoded by NZ_CP007443_1_206 or NZ_CP007443_1_255.
- 2-Oxoglutarate + L-Tyrosine <-> L-Glutamate + p-hydroxyphenylpyruvate in the cytosol. L-Tyrosine:2-oxoglutarate aminotransferase (EC 2.6.1.1, 2.6.1.57, 2.6.1.27), encoded by NZ_CP007443_1_206 or NZ_CP007443_1_255.
- 2-Oxoglutarate + L-Cysteine <-> L-Glutamate + Mercaptopyruvate in the cytosol. L-Cysteine:2-oxoglutarate aminotransferase (EC 2.6.1.1, 2.6.1.57, 2.6.1.27), encoded by NZ_CP007443_1_206 or NZ_CP007443_1_255.
- 2-Oxoglutarate + L-Cysteate <-> L-Glutamate + 3-Sulfopyruvate in the cytosol. L-Cysteate:2-oxoglutarate aminotransferase (EC 2.6.1.1, 2.6.1.57, 2.6.1.27), encoded by NZ_CP007443_1_206 or NZ_CP007443_1_255.
- 2-Oxoglutarate + 3-Sulfinoalanine <-> L-Glutamate + 3-Sulfinopyruvate in the cytosol. 3-Sulfino-L-alanine:2-oxoglutarate aminotransferase (EC 2.6.1.1, 2.6.1.57, 2.6.1.27), encoded by NZ_CP007443_1_206 or NZ_CP007443_1_255.
- 2-Oxoglutarate + 5-Hydroxy-L-tryptophan <-> L-Glutamate + 5-Hydroxyindolepyruvate in the cytosol. 5-Hydroxy-L-tryptophan:2-oxoglutarate aminotransferase (EC 2.6.1.1, 2.6.1.57, 2.6.1.27), encoded by NZ_CP007443_1_206 or NZ_CP007443_1_255.
- L-Glutamate + 4-methylthio 2-oxobutyrate <-> 2-Oxoglutarate + L-Methionine in the cytosol. 2-keto-4-methylthiobutyrate transamination (EC 2.6.1.1, 2.6.1.57, 2.6.1.27), encoded by NZ_CP007443_1_206 or NZ_CP007443_1_255.
- 2-Oxoglutarate + (2S,4R)-2-amino-4-hydroxypentanedioate <-> L-Glutamate + (2R)-2-hydroxy-4-oxopentanedioate in the cytosol. L-erythro-4-Hydroxyglutamate:2-oxoglutarate aminotransferase (EC 2.6.1.1, 2.6.1.57, 2.6.1.27), encoded by NZ_CP007443_1_206 or NZ_CP007443_1_255.
- Oxaloacetate + Pretyrosine <-> L-Aspartate + Prephenate in the cytosol. L-arogenate:2-oxoglutarate aminotransferase (EC 2.6.1.1, 2.6.1.57, 2.6.1.27), encoded by NZ_CP007443_1_206 or NZ_CP007443_1_255.

Subsystem: L-phenylalanine biosynthesis I